One subsystem of m9-EX_glc_e7.44-imipenem_7minContext_Model (extrevaro/e-merlin), a genome-scale metabolic model of Pseudomonas putida KT2440: 9 reactions and 15 genes.
The model file names no subsystems; reactions are grouped by the subsystem or pathway that their identifiers have in BiGG, VMH, KEGG or MetaCyc, so a group may be only a fragment of its pathway.

1. Glycolaldehyde dehydrogenase, EC 1.2.1.21
   Glycolaldehyde + H2O + NAD+ => 2 H+ + Glycolate C2H3O3 + NADH  (cytosol)
   Genes: PP_0545 or PP_2680

2. 2-amino-4-hydroxy-6-hydroxymethyldihydropteridine diphosphokinase
   2 Amino 4 hydroxy 6 hydroxymethyl 7 8 dihydropteridine C7H9N5O2 + ATP C10H12N5O13P3 => 2 Amino 4 hydroxy 6 hydroxymethyl 7 8 dihydropteridine diphosphate C7H8N5O8P2 + AMP C10H12N5O7P + H+  (cytosol)
   Genes: PP_0393 or PP_4698

3. Methylenetetrahydrofolate dehydrogenase (NADP), EC 1.5.1.5
   5,10-Methylenetetrahydrofolate + NADP+ <=> 5,10-Methenyltetrahydrofolate + NADPH  (cytosol)
   Genes: PP_1945 or PP_2265

4. Methenyltetrahydrofolate cyclohydrolase, EC 1.5.1.15, 3.5.4.9
   H2O + 5,10-Methenyltetrahydrofolate <=> 10-Formyltetrahydrofolate + H+  (cytosol)
   Genes: PP_1945 or PP_2265

5. Formyltetrahydrofolate deformylase, EC 3.5.1.10
   10-Formyltetrahydrofolate + H2O => Formate + H+ + 5,6,7,8-Tetrahydrofolate  (cytosol)
   Genes: PP_0327 or PP_1367 or PP_1943

6. Tetrahydrofolate aminomethyltransferase, EC 2.1.2.10
   H2O + 5,10-Methenyltetrahydrofolate => 5-Formyltetrahydrofolate + H+  (cytosol)
   Genes: PP_0322 or PP_0671

7. 5 formethyltetrahydrofolate cyclo ligase, EC 6.3.3.2
   5-Formyltetrahydrofolate + ATP C10H12N5O13P3 => ADP C10H12N5O10P2 + 5,10-Methenyltetrahydrofolate + Phosphate  (cytosol)
   Genes: PP_5203

8. Aminomethyltransferase, EC 2.1.2.10
   5-Formyltetrahydrofolate + H+ => H2O + 5,10-Methenyltetrahydrofolate  (cytosol)
   Genes: PP_0986 or PP_5194

9. 5,10-methylenetetrahydrofolate reductase (NADH), EC 1.5.1.20
   2 H+ + 5,10-Methylenetetrahydrofolate + NADH => 5-Methyltetrahydrofolate + NAD+  (cytosol)
   Genes: PP_4977

Subsystem: Folate Metabolism